# Metabolic pathways - Orbus wheelerorum (part 4 of 6)
KEGG pathway owh01100
Organism: Orbus wheelerorum (Prokaryotes > Bacteria > other Gammaproteobacteria > Orbus)
Derived from the reference map by orthology, which does not show that the pathway is active here.

Cysteine biosynthesis, methionine => cysteine (module M00609, partly present)
1) L-Methionine <=> S-Adenosyl-L-methionine. Orthophosphate + Diphosphate + S-Adenosyl-L-methionine <=> ATP + L-Methionine + H2O (R00177, EC 2.5.1.6). Catalysed by S-adenosylmethionine synthetase: metK (RHO14_11555).
2) S-Adenosyl-L-methionine <=> S-Adenosyl-L-homocysteine. Reaction R10404. No gene is listed for this step.
3) S-Adenosyl-L-homocysteine <=> S-Ribosyl-L-homocysteine. S-Adenosyl-L-homocysteine + H2O <=> S-Ribosyl-L-homocysteine + Adenine (R00194, EC 3.2.2.9). Catalysed by adenosylhomocysteine nucleosidase: mtnN (RHO14_04220).
4) S-Ribosyl-L-homocysteine <=> L-Homocysteine. S-Ribosyl-L-homocysteine <=> (S)-4,5-Dihydroxypentane-2,3-dione + L-Homocysteine (R01291, EC 4.4.1.21). Catalysed by S-ribosylhomocysteine lyase: luxS (RHO14_09465).
5) L-Homocysteine <=> L-Cystathionine. Reaction R10305. No gene is listed for this step.
6) L-Cystathionine <=> L-Cysteine. Reaction R01001. No gene is listed for this step.

C10-C20 isoprenoid biosynthesis, bacteria (module M00364, partly present)
1) Dimethylallyl diphosphate + Isopentenyl diphosphate <=> Geranyl diphosphate. Dimethylallyl diphosphate + Isopentenyl diphosphate <=> Diphosphate + Geranyl diphosphate (R01658, EC 2.5.1.1). Catalysed by farnesyl diphosphate synthase: ispA (RHO14_10200).
2) Geranyl diphosphate + Isopentenyl diphosphate <=> trans,trans-Farnesyl diphosphate. Geranyl diphosphate + Isopentenyl diphosphate <=> Diphosphate + trans,trans-Farnesyl diphosphate (R02003, EC 2.5.1.10). Catalysed by farnesyl diphosphate synthase: ispA.
3) trans,trans-Farnesyl diphosphate + Isopentenyl diphosphate <=> Geranylgeranyl diphosphate. Reaction R02061. No gene is listed for this step.

CMP-KDO biosynthesis, ribulose-5P => CMP-KDO (module M00063, partly present)
1) D-Ribulose 5-phosphate <=> D-Arabinose 5-phosphate. Reaction R01530. No gene is listed for this step.
2) D-Arabinose 5-phosphate <=> 3-Deoxy-D-manno-octulosonate 8-phosphate. 3-Deoxy-D-manno-octulosonate 8-phosphate + Orthophosphate <=> Phosphoenolpyruvate + D-Arabinose 5-phosphate + H2O (R03254, EC 2.5.1.55). Catalysed by 2-dehydro-3-deoxyphosphooctonate aldolase (KDO 8-P synthase): kdsA (RHO14_08295).
3) 3-Deoxy-D-manno-octulosonate 8-phosphate <=> 3-Deoxy-D-manno-octulosonate. Reaction R03350. No gene is listed for this step.
4) 3-Deoxy-D-manno-octulosonate <=> CMP-3-deoxy-D-manno-octulosonate. CTP + 3-Deoxy-D-manno-octulosonate <=> Diphosphate + CMP-3-deoxy-D-manno-octulosonate (R03351, EC 2.7.7.38). Catalysed by 3-deoxy-manno-octulosonate cytidylyltransferase (CMP-KDO synthetase): kdsB (RHO14_05050).

Guanine ribonucleotide degradation, GMP => Urate (module M00959, partly present)
1) GMP <=> Guanosine. GMP + H2O <=> Guanosine + Orthophosphate (R01227, EC 3.1.3.5). Catalysed by 5'/3'-nucleotidase: RHO14_01435; 5'-nucleotidase / UDP-sugar diphosphatase: ushA.
2) Guanosine <=> Guanine. Guanosine + Orthophosphate <=> Guanine + alpha-D-Ribose 1-phosphate (R02147, EC 2.4.2.1). Catalysed by purine-nucleoside phosphorylase: RHO14_03755; purine-nucleoside phosphorylase: deoD; purine-nucleoside/S-methyl-5'-thioadenosine phosphorylase / adenosine deaminase: pgeF; purine/pyrimidine-nucleoside phosphorylase: ppnP.
3) Guanine <=> Xanthine. Reaction R01676. No gene is listed for this step.
4) Xanthine <=> Urate. Reaction R02103 or R02107. No gene is listed for this step.

GDP-DDmanHep biosynthesis, sedoheptulose-7P => GDP-DDmanHep (module M01028, partly present)
1) Sedoheptulose 7-phosphate <=> D-glycero-alpha-D-manno-Heptose 7-phosphate (R09769, EC 5.3.1.28). Catalysed by D-sedoheptulose 7-phosphate isomerase: lpcA.
2) D-glycero-alpha-D-manno-Heptose 7-phosphate <=> D-glycero-alpha-D-manno-Heptose 1,7-bisphosphate. Reaction R09770. No gene is listed for this step.
3) D-glycero-alpha-D-manno-Heptose 1,7-bisphosphate <=> D-glycero-alpha-D-manno-Heptose 1-phosphate. D-glycero-alpha-D-manno-Heptose 1,7-bisphosphate + H2O <=> D-glycero-alpha-D-manno-Heptose 1-phosphate + Orthophosphate (R09771, EC 3.1.3.83). Catalysed by D-glycero-D-manno-heptose 1,7-bisphosphate phosphatase: gmhB.
4) D-glycero-alpha-D-manno-Heptose 1-phosphate <=> GDP-D-glycero-alpha-D-manno-heptose. Reaction R09772. No gene is listed for this step.

Further reactions
  3-Oxohexanoyl-CoA <=> Butanoyl-CoA + Acetyl-CoA. Acetyl-CoA + Butanoyl-CoA <=> CoA + 3-Oxohexanoyl-CoA (R01177, EC 2.3.1.9). Catalysed by acetyl-CoA C-acetyltransferase: RHO14_08180.
  Acetoacetyl-CoA <=> Acetyl-CoA. 2 Acetyl-CoA <=> CoA + Acetoacetyl-CoA (R00238, EC 2.3.1.9). Catalysed by acetyl-CoA C-acetyltransferase: RHO14_08180.
  3-Oxopropanoate <=> 3-Hydroxypropanoate. 3-Hydroxypropanoate + NADP+ <=> 3-Oxopropanoate + NADPH + H+ (R09289, EC 1.1.1.-). Catalysed by 3-hydroxy acid dehydrogenase / malonic semialdehyde reductase: RHO14_12215.
  Propenoyl-CoA <=> Propanoyl-CoA. Propanoyl-CoA + NADP+ <=> Propenoyl-CoA + NADPH + H+ (R00919, EC 1.3.1.-). Catalysed by acrylyl-CoA reductase (NADPH): RHO14_11030.
  2-Hydroxymuconate <=> gamma-Oxalocrotonate (R03966, EC 5.3.2.6). Catalysed by 4-oxalocrotonate tautomerase: RHO14_09460.
  Acetaldehyde <=> Acetyl-CoA. Acetaldehyde + CoA + NAD+ <=> Acetyl-CoA + NADH + H+ (R00228, EC 1.2.1.10). Catalysed by acetaldehyde dehydrogenase / alcohol dehydrogenase: adhE (RHO14_12365).
  2-Hydroxy-5-methyl-cis,cis-muconate <=> 2-Oxo-5-methyl-cis-muconate (R05389, EC 5.3.2.6). Catalysed by 4-oxalocrotonate tautomerase: RHO14_09460.
  2-Oxoglutarate <=> L-Glutamate. L-Glutamate + NADP+ + H2O <=> 2-Oxoglutarate + Ammonia + NADPH + H+ (R00248, EC 1.4.1.13, 1.4.1.4). Catalysed by glutamate dehydrogenase (NADP+): gdhA (RHO14_09435); glutamate synthase (NADPH) large chain: gltB (RHO14_12145); glutamate synthase (NADPH) small chain: RHO14_12140.
  D-Erythrose 4-phosphate + Glycerone phosphate <=> Sedoheptulose 1,7-bisphosphate. Sedoheptulose 1,7-bisphosphate <=> Glycerone phosphate + D-Erythrose 4-phosphate (R01829, EC 4.1.2.13). Catalysed by fructose-bisphosphate aldolase, class II: fbaA.
  5'-Methylthioadenosine <=> 5-Methylthio-D-ribose. 5'-Methylthioadenosine + H2O <=> Adenine + 5-Methylthio-D-ribose (R01401, EC 3.2.2.9). Catalysed by adenosylhomocysteine nucleosidase: mtnN.
  5'-Methylthioadenosine <=> S-Methyl-5-thio-D-ribose 1-phosphate. 5'-Methylthioadenosine + Orthophosphate <=> Adenine + S-Methyl-5-thio-D-ribose 1-phosphate (R01402, EC 2.4.2.28). Catalysed by purine-nucleoside/S-methyl-5'-thioadenosine phosphorylase / adenosine deaminase: pgeF.
  4-Methylthio-2-oxobutanoic acid <=> L-Methionine. 4-Methylthio-2-oxobutanoic acid + L-Glutamate <=> L-Methionine + 2-Oxoglutarate (R07396, EC 2.6.1.57). Catalysed by aromatic-amino-acid transaminase: RHO14_10585.
  trans-Anhydromevalonate 5-phosphate <=> Isopentenyl phosphate. trans-Anhydromevalonate 5-phosphate <=> Isopentenyl phosphate + CO2 (R12895, EC 4.1.1.126). Catalysed by flavin prenyltransferase: RHO14_02065.
  5-Aminopentanoate <=> 5-Oxopentanoate. 5-Aminopentanoate + 2-Oxoglutarate <=> 5-Oxopentanoate + L-Glutamate (R02274, EC 2.6.1.48). Catalysed by 4-aminobutyrate aminotransferase / (S)-3-amino-2-methylpropionate transaminase / 5-aminovalerate transaminase: RHO14_04615.
  5-Oxopentanoate <=> Glutarate. 5-Oxopentanoate + NAD+ + H2O <=> Glutarate + NADH + H+ (R02401, EC 1.2.1.20). Catalysed by succinate-semialdehyde dehydrogenase / glutarate-semialdehyde dehydrogenase: RHO14_05530.
  L-Lysine <=> D-Lysine (R00460, EC 5.1.1.10). Catalysed by amino-acid racemase: RHO14_05790.
  L-2-Aminoadipate <=> 2-Oxoadipate. L-2-Aminoadipate + 2-Oxoglutarate <=> 2-Oxoadipate + L-Glutamate (R01939, EC 2.6.1.39). Catalysed by 2-aminoadipate transaminase: RHO14_10770.
  Hydroxypyruvate <=> D-Glycerate. D-Glycerate + NAD+ <=> Hydroxypyruvate + NADH + H+ (R01388, EC 1.1.1.81). Catalysed by glyoxylate/hydroxypyruvate/2-ketogluconate reductase: RHO14_03185.
  D-Glycerate <=> 2-Phospho-D-glycerate. D-Glycerate + ATP <=> 2-Phospho-D-glycerate + ADP (R08572, EC 2.7.1.165). Catalysed by glycerate 2-kinase: RHO14_01795.
  2-Phosphoglycolate <=> Glycolate. 2-Phosphoglycolate + H2O <=> Glycolate + Orthophosphate (R01334, EC 3.1.3.18). Catalysed by phosphoglycolate phosphatase: RHO14_01855.
  Glyoxylate + L-Glutamate <=> 2-Oxoglutarate + Glycine. Glycine + 2-Oxoglutarate <=> Glyoxylate + L-Glutamate (R00372, EC 2.6.1.-). Catalysed by 2-aminoadipate transaminase: RHO14_10770.
  Glyoxylate <=> Glycine. L-Alanine + Glyoxylate <=> Pyruvate + Glycine (R00369, EC 2.6.1.-). Catalysed by 2-aminoadipate transaminase: RHO14_10770.
  Hydroxypyruvate <=> D-Glycerate. D-Glycerate + NADP+ <=> Hydroxypyruvate + NADPH + H+ (R01392, EC 1.1.1.79, 1.1.1.81). Catalysed by glyoxylate/hydroxypyruvate/2-ketogluconate reductase: RHO14_03185.
  Glycine <=> Ammonia. Glycine + Tetrahydrofolate + NAD+ <=> 5,10-Methylenetetrahydrofolate + Ammonia + CO2 + NADH + H+ (R01221, EC 1.4.1.27). Catalysed by dihydrolipoyl dehydrogenase: lpdA.
  Uridine <=> alpha-D-Ribose 1-phosphate. Uridine + Orthophosphate <=> Uracil + alpha-D-Ribose 1-phosphate (R01876, EC 2.4.2.2). Catalysed by pyrimidine-nucleoside phosphorylase: RHO14_06040; purine/pyrimidine-nucleoside phosphorylase: ppnP.
  Adenylyl-[sulfur-carrier protein] <=> Thiocarboxy-[sulfur-carrier protein]. [Enzyme]-S-sulfanylcysteine + Adenylyl-[sulfur-carrier protein] + Reduced acceptor <=> AMP + Thiocarboxy-[sulfur-carrier protein] + [Enzyme]-cysteine + Acceptor (R07461, EC 2.8.1.4). Catalysed by tRNA uracil 4-sulfurtransferase: thiI (RHO14_02280).
  1,4-Dihydroxy-2-naphthoate + all-trans-Polyprenyl diphosphate <=> Demethylmenaquinol. all-trans-Polyprenyl diphosphate + 1,4-Dihydroxy-2-naphthoate <=> Demethylmenaquinol + Diphosphate + CO2 (R10757, EC 2.5.1.74). Catalysed by 1,4-dihydroxy-2-naphthoate polyprenyltransferase: RHO14_07980.
  Demethylmenaquinol <=> Menaquinol. Demethylmenaquinol + S-Adenosyl-L-methionine <=> Menaquinol + S-Adenosyl-L-homocysteine (R09736, EC 2.1.1.163). Catalysed by demethylmenaquinone methyltransferase / 2-methoxy-6-polyprenyl-1,4-benzoquinol methylase: ubiE.
  2-Polyprenylphenol <=> 2-Polyprenyl-6-hydroxyphenol. 2-Polyprenylphenol + NADPH + H+ + Oxygen <=> 2-Polyprenyl-6-hydroxyphenol + NADP+ + H2O (R08768, EC 1.14.13.240). Catalysed by 2-polyprenylphenol 6-hydroxylase: RHO14_12425.
  D-Xylulose <=> D-Xylulose 5-phosphate. ATP + D-Xylulose <=> ADP + D-Xylulose 5-phosphate (R01639, EC 2.7.1.17). Catalysed by xylulokinase: xylB (RHO14_05855).
  Coproporphyrin III <=> Fe-coproporphyrin III. Fe-coproporphyrin III + 2 H+ <=> Coproporphyrin III + Fe2+ (R11329, EC 4.99.1.9). Catalysed by protoporphyrin/coproporphyrin ferrochelatase: hemH.
  Nicotinate D-ribonucleotide <=> Deamino-NAD+. ATP + Nicotinate D-ribonucleotide <=> Diphosphate + Deamino-NAD+ (R03005, EC 2.7.7.1, 2.7.7.18). Catalysed by nicotinate-nucleotide adenylyltransferase: nadD (RHO14_03960); HTH-type transcriptional regulator, transcriptional repressor of NAD biosynthesis genes: nadR (RHO14_09585), nadR (RHO14_10540).
  Deamino-NAD+ <=> NAD+. ATP + Deamino-NAD+ + L-Glutamine + H2O <=> AMP + Diphosphate + NAD+ + L-Glutamate (R00257, EC 6.3.5.1). Catalysed by NAD+ synthase (glutamine-hydrolysing): RHO14_11095.
  Oxaloacetate + Propanoyl-CoA <=> 2-Methylcitrate. 2-Methylcitrate + CoA <=> Propanoyl-CoA + Oxaloacetate + H2O (R00931, EC 2.3.3.5). Catalysed by 2-methylcitrate synthase: RHO14_09560.
  (Z)-But-2-ene-1,2,3-tricarboxylate <=> (2S,3R)-3-Hydroxybutane-1,2,3-tricarboxylate. (2S,3R)-3-Hydroxybutane-1,2,3-tricarboxylate <=> (Z)-But-2-ene-1,2,3-tricarboxylate + H2O (R04425, EC 4.2.1.99). Catalysed by aconitate hydratase A / 2-methylisocitrate dehydratase: RHO14_09570.
  L-Leucine <=> 4-Methyl-2-oxopentanoate. L-Leucine + 2-Oxoglutarate <=> 4-Methyl-2-oxopentanoate + L-Glutamate (R01090, EC 2.6.1.42). Catalysed by branched-chain amino acid aminotransferase: RHO14_03990.
  D-Fructose 6-phosphate <=> D-Mannose 6-phosphate. D-Mannose 6-phosphate <=> D-Fructose 6-phosphate (R00772, EC 5.3.1.8). Catalysed by mannose-6-phosphate isomerase: manA (RHO14_09875).
  Oxaloacetate <=> L-Aspartate. L-Aspartate + 2-Oxoglutarate <=> Oxaloacetate + L-Glutamate (R00355, EC 2.6.1.1). Catalysed by aspartate aminotransferase: RHO14_00295.
  Pyruvate <=> L-Alanine. L-Alanine + 2-Oxoglutarate <=> Pyruvate + L-Glutamate (R00258, EC 2.6.1.2). Catalysed by alanine-synthesizing transaminase: RHO14_02540.
  N-Acetyl-L-citrulline <=> L-Citrulline. N-Acetyl-L-citrulline + H2O <=> Acetate + L-Citrulline (R09107, EC 3.5.1.16). Catalysed by acetylornithine deacetylase: argE.
  Anthraniloyl-CoA <=> 2-Methylquinolin-4-ol. Anthraniloyl-CoA + 2 Malonyl-CoA <=> 2-Methylquinolin-4-ol + 3 CO2 + 3 CoA (R12049, EC 2.3.1.-). Catalysed by acyl carrier protein: acpP (RHO14_11755).
  Indoleglycerol phosphate <=> Indole. Indoleglycerol phosphate <=> Indole + D-Glyceraldehyde 3-phosphate (R02340, EC 4.2.1.20). Catalysed by tryptophan synthase alpha chain: trpA; tryptophan synthase beta chain: trpB.
  CO2 <=> Formate. CO2 + Hydrogen <=> Formate (R12754, EC 1.17.98.5). Catalysed by formate dehydrogenase (hydrogenase) / hydrogen-dependent carbon dioxide reductase: fdhF (RHO14_01675).
  5,10-Methylenetetrahydrofolate <=> 5-Methyltetrahydrofolate. 5-Methyltetrahydrofolate + NAD+ <=> 5,10-Methylenetetrahydrofolate + NADH + H+ (R07168, EC 1.5.1.54). Catalysed by methylenetetrahydrofolate reductase (NADH): metF (RHO14_00465).
  2-Oxo-3-hydroxy-4-phosphobutanoate <=> O-Phospho-4-hydroxy-L-threonine. O-Phospho-4-hydroxy-L-threonine + 2-Oxoglutarate <=> 2-Oxo-3-hydroxy-4-phosphobutanoate + L-Glutamate (R05085, EC 2.6.1.52). Catalysed by phosphoserine aminotransferase: serC.
  Cadaverine <=> 5-Aminopentanal. Cadaverine + 2-Oxoglutarate <=> 5-Aminopentanal + L-Glutamate (R12214, EC 2.6.1.82). Catalysed by putrescine aminotransferase: ygjG (RHO14_07245).
  Thiamin monophosphate <=> Thiamine. Thiamin monophosphate + H2O <=> Thiamine + Orthophosphate (R02135, EC 3.1.3.1, 3.1.3.100). Catalysed by alkaline phosphatase: phoA; ribosome biogenesis GTPase / thiamine phosphate phosphatase: rsgA (RHO14_02135).
  Thiamine <=> Thiamin diphosphate. ATP + Thiamine <=> AMP + Thiamin diphosphate (R00619, EC 2.7.6.2). Catalysed by thiamine pyrophosphokinase: RHO14_05725.
  L-Threonine <=> 2-Oxobutanoate. L-Threonine <=> 2-Oxobutanoate + Ammonia (R00996, EC 4.3.1.19). Catalysed by threonine dehydratase: ilvA (RHO14_04000).
  Ammonia <=> L-Glutamine. ATP + L-Glutamate + Ammonia <=> ADP + Orthophosphate + L-Glutamine (R00253, EC 6.3.1.2). Catalysed by glutamine synthetase: glnA (RHO14_00200).
  L-Arginine <=> L-Ornithine + Urea. L-Arginine + H2O <=> L-Ornithine + Urea (R00551, EC 3.5.3.1). Catalysed by arginase: RHO14_10870.
  L-Aspartate 4-semialdehyde <=> L-2,4-Diaminobutanoate. L-Glutamate + L-Aspartate 4-semialdehyde <=> 2-Oxoglutarate + L-2,4-Diaminobutanoate (R06977, EC 2.6.1.76). Catalysed by diaminobutyrate-2-oxoglutarate transaminase: RHO14_07310.
  L-Aspartate <=> beta-Alanine. L-Aspartate <=> beta-Alanine + CO2 (R00489, EC 4.1.1.15). Catalysed by glutamate decarboxylase: RHO14_01690.
  (R)-Pantoate + beta-Alanine <=> Pantothenate. ATP + (R)-Pantoate + beta-Alanine <=> AMP + Diphosphate + Pantothenate (R02473, EC 6.3.2.1). Catalysed by pantoate--beta-alanine ligase: RHO14_10580.
  O-Phospho-L-homoserine <=> L-Threonine. O-Phospho-L-homoserine + H2O <=> L-Threonine + Orthophosphate (R01466, EC 4.2.3.1). Catalysed by threonine synthase: thrC (RHO14_12195).
  1-Dephospho-KDO2-lipid A <=> 1-PEtN-KDO2-lipid A. Phosphatidylethanolamine + 1-Dephospho-KDO2-lipid A <=> Diacylglycerol + 1-PEtN-KDO2-lipid A (R12202, EC 2.7.8.43). Catalysed by lipid A ethanolaminephosphotransferase: eptA (RHO14_00800).
  L-Serine <=> Pyruvate. L-Serine <=> Pyruvate + Ammonia (R00220, EC 4.3.1.17, 4.3.1.19). Catalysed by L-serine dehydratase: RHO14_00335; threonine dehydratase: ilvA.
  1D-myo-Inositol 3-phosphate <=> myo-Inositol. 1D-myo-Inositol 3-phosphate + H2O <=> myo-Inositol + Orthophosphate (R01187, EC 3.1.3.25). Catalysed by myo-inositol-1(or 4)-monophosphatase: suhB (RHO14_10565).
  Dihydrolipoylprotein <=> Lipoylprotein. Dihydrolipoylprotein + NAD+ <=> Lipoylprotein + NADH + H+ (R03815, EC 1.8.1.4). Catalysed by dihydrolipoyl dehydrogenase: lpdA.
  sn-Glycerol 3-phosphate <=> 1-Acyl-sn-glycerol 3-phosphate. sn-Glycerol 3-phosphate + Acyl-CoA <=> 1-Acyl-sn-glycerol 3-phosphate + CoA (R00851, EC 2.3.1.15). Catalysed by glycerol-3-phosphate O-acyltransferase: plsB (RHO14_12530).
  1-Acyl-sn-glycerol 3-phosphate <=> Phosphatidate. Phosphatidate + CoA <=> 1-Acyl-sn-glycerol 3-phosphate + Acyl-CoA (R02241, EC 2.3.1.51). Catalysed by 1-acyl-sn-glycerol-3-phosphate acyltransferase: RHO14_10895.
  (S)-1-Pyrroline-5-carboxylate <=> L-Proline. L-Proline + NAD+ <=> (S)-1-Pyrroline-5-carboxylate + NADH + H+ (R01248, EC 1.5.1.2). Catalysed by pyrroline-5-carboxylate reductase: proC.
  1,6-Anhydro-N-acetyl-beta-muramate <=> N-Acetylmuramic acid 6-phosphate. ATP + 1,6-Anhydro-N-acetyl-beta-muramate + H2O <=> ADP + N-Acetylmuramic acid 6-phosphate (R12755, EC 2.7.1.170). Catalysed by anhydro-N-acetylmuramic acid kinase: RHO14_00650.
  Prephenate <=> L-Arogenate. Oxaloacetate + L-Arogenate <=> L-Aspartate + Prephenate (R01731, EC 2.6.1.57). Catalysed by aromatic-amino-acid transaminase: RHO14_10585.
  L-Ornithine <=> D-Ornithine (R00672, EC 5.1.1.10). Catalysed by amino-acid racemase: RHO14_05790.
  L-Arogenate <=> L-Phenylalanine. L-Arogenate <=> L-Phenylalanine + H2O + CO2 (R00691, EC 4.2.1.51, 4.2.1.91). Catalysed by cyclohexadienyl dehydratase: RHO14_07130; chorismate mutase / prephenate dehydratase: pheA.
  N-Acetyl-D-glucosamine <=> N-Acetyl-D-glucosamine 6-phosphate. ATP + N-Acetyl-D-glucosamine <=> ADP + N-Acetyl-D-glucosamine 6-phosphate (R01201, EC 2.7.1.59). Catalysed by N-acetylglucosamine kinase: nagK (RHO14_04735).
  D-Glucose 1-phosphate <=> D-Glucose 6-phosphate (R08639, EC 5.4.2.2). Catalysed by phosphoglucomutase: pgm.
  Ubiquinone + NADH + H+ => Ubiquinol + NAD+. Ubiquinone + NADH + H+ + 4 H+ <=> Ubiquinol + NAD+ + 4 H+ (R11945, EC 7.1.1.2). Catalysed by NADH-quinone oxidoreductase subunit J: RHO14_01250; NADH-quinone oxidoreductase subunit K: nuoK (RHO14_01255); NADH-quinone oxidoreductase subunit L: RHO14_01260; NADH-quinone oxidoreductase subunit M: RHO14_01265; NADH-quinone oxidoreductase subunit N: RHO14_01270.
  D-Ribose 5-phosphate <=> 5-Phospho-alpha-D-ribose 1-diphosphate. ATP + D-Ribose 5-phosphate <=> AMP + 5-Phospho-alpha-D-ribose 1-diphosphate (R01049, EC 2.7.6.1). Catalysed by ribose-phosphate pyrophosphokinase: RHO14_10905.
  2-Oxoadipate <=> Glutaryl-CoA. 2-Oxoadipate + CoA + NAD+ <=> Glutaryl-CoA + CO2 + NADH + H+ (R01933, EC 1.2.1.-). Catalysed by dihydrolipoyl dehydrogenase: lpdA.
  Malonyl-[acyl-carrier protein] + Hexadecanoyl-[acp] <=> 3-Oxostearoyl-[acp]. Hexadecanoyl-[acp] + Malonyl-[acyl-carrier protein] <=> 3-Oxostearoyl-[acp] + Acyl-carrier protein + CO2 (R07762, EC 2.3.1.179, 2.3.1.41). Catalysed by 3-oxoacyl-[acyl-carrier-protein] synthase I: fabB; 3-oxoacyl-[acyl-carrier-protein] synthase II: fabF.
  3-Oxostearoyl-[acp] <=> (3R)-3-Hydroxyoctadecanoyl-[acyl-carrier protein]. 3-Oxostearoyl-[acp] + NADPH + H+ <=> (3R)-3-Hydroxyoctadecanoyl-[acyl-carrier protein] + NADP+ (R07763, EC 1.1.1.100). Catalysed by 3-oxoacyl-[acyl-carrier protein] reductase: fabG.
  (3R)-3-Hydroxyoctadecanoyl-[acyl-carrier protein] <=> (2E)-Octadecenoyl-[acp]. (3R)-3-Hydroxyoctadecanoyl-[acyl-carrier protein] <=> (2E)-Octadecenoyl-[acp] + H2O (R07764, EC 2.3.1.-, 4.2.1.-). Catalysed by 3-hydroxyacyl-[acyl-carrier-protein] dehydratase: fabZ.
  Octanoic acid <=> [Lipoyl-carrier protein E2]-N6-octanoyl-L-lysine. ATP + Octanoic acid + Lipoyl-carrier protein E2 <=> [Lipoyl-carrier protein E2]-N6-octanoyl-L-lysine + AMP + Diphosphate (R12429, EC 6.3.1.20). Catalysed by lipoate---protein ligase: RHO14_08080.
  Retinol <=> Retinal. Retinol + NAD+ <=> Retinal + NADH + H+ (R02124, EC 1.1.1.1). Catalysed by alcohol dehydrogenase, propanol-preferring: adhP (RHO14_11910).
  CoA <=> Acyl-carrier protein. CoA + Apo-[acyl-carrier protein] <=> Adenosine 3',5'-bisphosphate + Acyl-carrier protein (R01625, EC 2.7.8.-). Catalysed by 4'-phosphopantetheinyl transferase: RHO14_07090.
  Acyl-carrier protein <=> Pantetheine 4'-phosphate. Acyl-carrier protein + H2O <=> Pantetheine 4'-phosphate + Apo-[acyl-carrier protein] (R01623, EC 3.1.4.14). Catalysed by acyl carrier protein phosphodiesterase: RHO14_08775.
  Pantetheine 4'-phosphate <=> Dephospho-CoA. Dephospho-CoA + H2O <=> Pantetheine 4'-phosphate + AMP (R03036, EC 3.6.1.9). Catalysed by nucleoside triphosphate diphosphatase: mazG (RHO14_09795).
  Butanoyl-CoA <=> Acetoacetyl-CoA. Butanoyl-CoA + Acetoacetate <=> Butanoic acid + Acetoacetyl-CoA (R01365, EC 2.8.3.9). Catalysed by acetate CoA/acetoacetate CoA-transferase alpha subunit: RHO14_08175; acetate CoA/acetoacetate CoA-transferase beta subunit: RHO14_08170.
  Acetoacetyl-CoA <=> Acetoacetate. Acetoacetyl-CoA + Acetate <=> Acetoacetate + Acetyl-CoA (R01359, EC 2.8.3.8). Catalysed by acetate CoA/acetoacetate CoA-transferase alpha subunit: RHO14_08175; acetate CoA/acetoacetate CoA-transferase beta subunit: RHO14_08170.
  Crotonoyl-CoA <=> Butanoyl-CoA. Butanoyl-CoA + NAD+ <=> Crotonoyl-CoA + NADH + H+ (R01171, EC 1.3.1.44). Catalysed by enoyl-[acyl-carrier protein] reductase / trans-2-enoyl-CoA reductase (NAD+): RHO14_08065.
  3-Oxopropanoate <=> beta-Alanine. beta-Alanine + 2-Oxoglutarate <=> 3-Oxopropanoate + L-Glutamate (R00908, EC 2.6.1.19). Catalysed by 4-aminobutyrate aminotransferase / (S)-3-amino-2-methylpropionate transaminase / 5-aminovalerate transaminase: RHO14_04615.
  Propanoyl-CoA <=> Propanoyl phosphate. Propanoyl-CoA + Orthophosphate <=> Propanoyl phosphate + CoA (R00921, EC 2.3.1.8). Catalysed by phosphate acetyltransferase: pta.
  L-Glutamate <=> L-Glutamine. L-Glutamine + H2O <=> L-Glutamate + Ammonia (R00256, EC 6.3.5.5). Catalysed by carbamoyl-phosphate synthase large subunit: carB; carbamoyl-phosphate synthase small subunit: carA.
  L-Glutamate <=> D-Glutamate (R00260, EC 5.1.1.3). Catalysed by glutamate racemase: murI (RHO14_11550).
  2-Oxoglutarate <=> L-Glutamate. 2 L-Glutamate + NADP+ <=> L-Glutamine + 2-Oxoglutarate + NADPH + H+ (R00114, EC 1.4.1.13). Catalysed by glutamate synthase (NADPH) large chain: gltB; glutamate synthase (NADPH) small chain: RHO14_12140.
  2-Hydroxy-3-oxopropanoate <=> 2-Dehydro-3-deoxy-D-glucarate. 2-Hydroxy-3-oxopropanoate + Pyruvate <=> 2-Dehydro-3-deoxy-D-glucarate (R03277, EC 4.1.2.20). Catalysed by 2-dehydro-3-deoxyglucarate aldolase: garL (RHO14_01805).
  Glyoxylate <=> Glycolate. Glycolate + NADP+ <=> Glyoxylate + NADPH + H+ (R00465, EC 1.1.1.79). Catalysed by glyoxylate/hydroxypyruvate/2-ketogluconate reductase: RHO14_03185.
  (4R)-4-Hydroxy-2-oxoglutarate <=> L-erythro-4-Hydroxyglutamate. L-erythro-4-Hydroxyglutamate + 2-Oxoglutarate <=> (4R)-4-Hydroxy-2-oxoglutarate + L-Glutamate (R05052, EC 2.6.1.1). Catalysed by aspartate aminotransferase: RHO14_00295.
  Pyridoxine <=> Pyridoxine phosphate. ATP + Pyridoxine <=> ADP + Pyridoxine phosphate (R01909, EC 2.7.1.35). Catalysed by pyridoxine kinase: pdxY (RHO14_00860), RHO14_09070.
  Pyridoxine <=> Pyridoxine phosphate. Pyridoxine + Orthophosphate <=> Pyridoxine phosphate + H2O (R01911, EC 3.1.3.74). Catalysed by sugar-phosphatase / pyridoxal phosphatase: RHO14_04105.
  Glycine <=> L-Threonine. L-Threonine <=> Glycine + Acetaldehyde (R00751, EC 4.1.2.48). Catalysed by threonine aldolase: RHO14_09225.
  Ammonia <=> Hydroxylamine. Ammonia + NAD+ + H2O <=> Hydroxylamine + NADH + H+ (R00143, EC 1.7.99.1). Catalysed by hydroxylamine reductase: hcp (RHO14_10775).
  alpha-D-Ribose 1,2-cyclic phosphate 5-phosphate <=> D-Ribose 1,5-bisphosphate. alpha-D-Ribose 1,2-cyclic phosphate 5-phosphate + H2O <=> D-Ribose 1,5-bisphosphate (R10205, EC 3.1.4.55). Catalysed by phosphoribosyl 1,2-cyclic phosphate phosphodiesterase: RHO14_09845.
  Acetyl phosphate <=> Acetate. Acetyl phosphate + H2O <=> Acetate + Orthophosphate (R00317, EC 3.6.1.7). Catalysed by acylphosphatase: yccX (RHO14_12470).
  Pyruvate <=> Acetyl-CoA. Acetyl-CoA + Formate <=> CoA + Pyruvate (R00212, EC 2.3.1.54). Catalysed by formate C-acetyltransferase: pflB (RHO14_02750).
  Pyruvate <=> (R)-Lactate. (R)-Lactate + NAD+ <=> Pyruvate + NADH + H+ (R00704, EC 1.1.1.28). Catalysed by D-lactate dehydrogenase: RHO14_04515.
  Pyruvate <=> L-Cysteine. L-Cysteine + H2O <=> Hydrogen sulfide + Pyruvate + Ammonia (R00782, EC 4.4.1.13). Catalysed by cysteine-S-conjugate beta-lyase: metC; cysteine-S-conjugate beta-lyase: RHO14_01020.
  L-Cystine <=> Thiocysteine. L-Cystine + H2O <=> Pyruvate + Ammonia + Thiocysteine (R02408, EC 4.4.1.13). Catalysed by cysteine-S-conjugate beta-lyase: metC; cysteine-S-conjugate beta-lyase: RHO14_01020.
  L-Cysteate <=> 3-Sulfopyruvate. L-Cysteate + 2-Oxoglutarate <=> 3-Sulfopyruvate + L-Glutamate (R02433, EC 2.6.1.1). Catalysed by aspartate aminotransferase: RHO14_00295.
  D-Alanine <=> D-Alanyl-D-alanine. ATP + 2 D-Alanine <=> ADP + Orthophosphate + D-Alanyl-D-alanine (R01150, EC 6.3.2.4). Catalysed by D-alanine-D-alanine ligase: RHO14_03835.
  L-Cysteine <=> D-Cysteine (R00903, EC 5.1.1.10). Catalysed by amino-acid racemase: RHO14_05790.
  Pyruvate <=> Acetate. Pyruvate + Ubiquinone + H2O <=> Acetate + Ubiquinol + CO2 (R03145, EC 1.2.5.1). Catalysed by pyruvate dehydrogenase (quinone): RHO14_11115.
  3-Sulfinylpyruvate <=> 3-Sulfino-L-alanine. 3-Sulfino-L-alanine + 2-Oxoglutarate <=> 3-Sulfinylpyruvate + L-Glutamate (R02619, EC 2.6.1.1). Catalysed by aspartate aminotransferase: RHO14_00295.
  L-Cysteine + [Enzyme]-cysteine <=> [Enzyme]-S-sulfanylcysteine. [Enzyme]-cysteine + L-Cysteine <=> [Enzyme]-S-sulfanylcysteine + L-Alanine (R07460, EC 2.8.1.7). Catalysed by cysteine desulfurase: RHO14_11370.
  3-Sulfino-L-alanine <=> Hypotaurine. 3-Sulfino-L-alanine <=> Hypotaurine + CO2 (R02466, EC 4.1.1.15). Catalysed by glutamate decarboxylase: RHO14_01690.
  Taurine <=> L-Cysteate. L-Cysteate <=> Taurine + CO2 (R01682, EC 4.1.1.15). Catalysed by glutamate decarboxylase: RHO14_01690.
  Mercaptopyruvate <=> L-Cysteine. L-Cysteine + 2-Oxoglutarate <=> Mercaptopyruvate + Glutamate (R00896, EC 2.6.1.1). Catalysed by aspartate aminotransferase: RHO14_00295.
  Phosphoenolpyruvate <=> Pyruvate. Nucleoside triphosphate + Pyruvate <=> NDP + Phosphoenolpyruvate (R02320, EC 2.7.1.40). Catalysed by pyruvate kinase: pyk, pykF.
  2-Oxoglutarate <=> Succinyl-CoA. 2-Oxoglutarate + CoA + NAD+ <=> Succinyl-CoA + CO2 + NADH + H+ (R08549, EC 1.2.1.105). Catalysed by dihydrolipoyl dehydrogenase: lpdA.
  L-Glutamine <=> D-Glutamine (R00579, EC 5.1.1.10). Catalysed by amino-acid racemase: RHO14_05790.
  5'-Methylthioadenosine <=> 5'-S-Methyl-5'-thioinosine. 5'-Methylthioadenosine + H2O <=> 5'-S-Methyl-5'-thioinosine + Ammonia (R09660, EC 3.5.4.31). Catalysed by 5-methylthioadenosine/S-adenosylhomocysteine deaminase: RHO14_10865.
  (S)-Methylmalonate semialdehyde <=> L-3-Aminoisobutanoate. L-3-Aminoisobutanoate + 2-Oxoglutarate <=> (S)-Methylmalonate semialdehyde + L-Glutamate (R04188, EC 2.6.1.22). Catalysed by 4-aminobutyrate aminotransferase / (S)-3-amino-2-methylpropionate transaminase / 5-aminovalerate transaminase: RHO14_04615.
  Mandelonitrile <=> Prunasin. Prunasin + H2O <=> Mandelonitrile + D-Glucose (R02558, EC 3.2.1.21). Catalysed by beta-glucosidase: RHO14_10150.
  Prunasin <=> Amygdalin. Prunasin + D-Glucose <=> Amygdalin + H2O (R02985, EC 3.2.1.21). Catalysed by beta-glucosidase: RHO14_10150.
  Quercetin <=> Isoquercitrin. Isoquercitrin + H2O <=> Quercetin + beta-D-Glucose (R13065, EC 3.2.1.21). Catalysed by beta-glucosidase: RHO14_10150.
  Itaconate <=> Itaconyl-CoA. ATP + Itaconate + CoA <=> ADP + Orthophosphate + Itaconyl-CoA (R02404, EC 6.2.1.5). Catalysed by succinyl-CoA synthetase alpha subunit: sucD; succinyl-CoA synthetase beta subunit: sucC.
  Glycerone phosphate <=> Methylglyoxal. Glycerone phosphate <=> Methylglyoxal + Orthophosphate (R01016, EC 4.2.3.3). Catalysed by methylglyoxal synthase: RHO14_02195.
  GTP <=> GMP. GTP + H2O <=> GMP + Diphosphate (R00426, EC 3.6.1.9). Catalysed by nucleoside triphosphate diphosphatase: mazG.
  GTP <=> Guanosine 3'-diphosphate 5'-triphosphate. ATP + GTP <=> AMP + Guanosine 3'-diphosphate 5'-triphosphate (R00429, EC 2.7.6.5). Catalysed by GTP pyrophosphokinase: relA (RHO14_12760); GTP diphosphokinase / guanosine-3',5'-bis(diphosphate) 3'-diphosphatase: spoT (RHO14_09940).
  Guanosine 3'-diphosphate 5'-triphosphate <=> Guanosine 3',5'-bis(diphosphate). Guanosine 3'-diphosphate 5'-triphosphate + H2O <=> Guanosine 3',5'-bis(diphosphate) + Orthophosphate (R03409, EC 3.6.1.11, 3.6.1.40). Catalysed by exopolyphosphatase / guanosine-5'-triphosphate,3'-diphosphate pyrophosphatase: RHO14_07520.
  Guanosine 3',5'-bis(diphosphate) <=> GDP. Guanosine 3',5'-bis(diphosphate) + H2O <=> GDP + Diphosphate (R00336, EC 3.1.7.2). Catalysed by GTP diphosphokinase / guanosine-3',5'-bis(diphosphate) 3'-diphosphatase: spoT.
  GDP <=> GTP. GTP + Pyruvate <=> GDP + Phosphoenolpyruvate (R00430, EC 2.7.1.40). Catalysed by pyruvate kinase: pyk, pykF.
  GTP <=> 3',5'-Cyclic GMP. GTP <=> 3',5'-Cyclic GMP + Diphosphate (R00434, EC 4.6.1.1). Catalysed by adenylate cyclase, class 1: RHO14_05075.
